Galactose metabolism in Thermobifida fusca YX
Subsystem of KBase model GCF_000012405.1, a genome-scale metabolic model of Thermobifida fusca YX. It holds 3 reactions and 6 genes.
The model file names no subsystems; reactions are grouped by the subsystem or pathway that their identifiers have in BiGG, VMH, KEGG or MetaCyc, so a group may be only a fragment of its pathway.

- ATP + D-Tagatose 6-phosphate <=> ADP + H+ + D-Tagatose 1,6-biphosphate in the cytosol. ATP:D-tagatose-6-phosphate 1-phosphotransferase (EC 2.7.1.11, 2.7.1.144, 2.7.1.56), encoded by pfkB or TFU_RS05180.
- UDP-glucose <=> UDP-galactose in the cytosol. UDPglucose 4-epimerase (EC 5.1.3.2), encoded by galE and TFU_RS08415 and TFU_RS05695.
- ATP + Galactose <=> ADP + H+ + D-Galactose 1-phosphate in the cytosol. ATP:D-galactose 1-phosphotransferase (EC 2.7.1.6), encoded by TFU_RS12750.

Genes: pfkB, TFU_RS05180, galE, TFU_RS08415, TFU_RS05695, TFU_RS12750